A KEGG organism pathway
Organism: Anomalospiza imberbis (cuckoo-finch) (Eukaryotes > Animals > Birds > Passeriformes)
Projected from a reference pathway through KEGG orthologs, so not all of it need apply to this organism.
Only part of this genome's gene assignments is listed here.

[Reaction sequence 1]
(1) beta-D-Glucose 6-phosphate <=> D-Glucono-1,5-lactone 6-phosphate. beta-D-Glucose 6-phosphate + NADP+ <=> D-Glucono-1,5-lactone 6-phosphate + NADPH + H+ (R02736, EC 1.1.1.363, 1.1.1.49). Catalysed by hexose-6-phosphate dehydrogenase: H6PD (137461967).
(2) D-Glucono-1,5-lactone 6-phosphate <=> 6-Phospho-D-gluconate. D-Glucono-1,5-lactone 6-phosphate + H2O <=> 6-Phospho-D-gluconate (R02035, EC 3.1.1.31). Catalysed by hexose-6-phosphate dehydrogenase: H6PD.
(3) 6-Phospho-D-gluconate <=> D-Ribulose 5-phosphate. 6-Phospho-D-gluconate + NADP+ <=> D-Ribulose 5-phosphate + CO2 + NADPH + H+ (R01528, EC 1.1.1.44). Catalysed by 6-phosphogluconate dehydrogenase: PGD (137461889). Alternatively: 6-Phospho-D-gluconate + NAD+ <=> D-Ribulose 5-phosphate + CO2 + NADH + H+ (R10221, EC 1.1.1.343). Catalysed by 6-phosphogluconate dehydrogenase: PGD.

[Further reactions]
  Acetyl-CoA <=> Malonyl-CoA. ATP + Acetyl-CoA + HCO3- <=> ADP + Orthophosphate + Malonyl-CoA (R00742, EC 6.4.1.2). Catalysed by acetyl-CoA carboxylase / biotin carboxylase 2: ACACB (137484631); acetyl-CoA carboxylase / biotin carboxylase 1: ACACA (137485916).
  3-Hydroxypropionyl-CoA <=> Propenoyl-CoA. 3-Hydroxypropionyl-CoA <=> Propenoyl-CoA + H2O (R03045, EC 4.2.1.17). Catalysed by enoyl-CoA hydratase: ECHS1 (137477787); enoyl-CoA hydratase / 3-hydroxyacyl-CoA dehydrogenase / 3,2-trans-enoyl-CoA isomerase: EHHADH (137480138); enoyl-CoA hydratase / long-chain 3-hydroxyacyl-CoA dehydrogenase: HADHA (137470084).
  Propanoyl-CoA <=> (S)-Methylmalonyl-CoA. ATP + Propanoyl-CoA + HCO3- <=> ADP + Orthophosphate + (S)-Methylmalonyl-CoA (R01859, EC 6.4.1.3). Catalysed by propionyl-CoA carboxylase alpha subunit: PCCA (137469613); propionyl-CoA carboxylase beta subunit: PCCB (137480128).
  (R)-Methylmalonyl-CoA <=> Succinyl-CoA (R00833, EC 5.4.99.2). Catalysed by methylmalonyl-CoA mutase: MMUT (137470172).
  Fumarate <=> (S)-Malate. (S)-Malate <=> Fumarate + H2O (R01082, EC 4.2.1.2). Catalysed by fumarate hydratase, class II: FH (137476778).
  Crotonoyl-CoA <=> (S)-3-Hydroxybutanoyl-CoA. (S)-3-Hydroxybutanoyl-CoA <=> Crotonoyl-CoA + H2O (R03026, EC 4.2.1.17). Catalysed by enoyl-CoA hydratase: ECHS1; enoyl-CoA hydratase / 3-hydroxyacyl-CoA dehydrogenase / 3,2-trans-enoyl-CoA isomerase: EHHADH; enoyl-CoA hydratase / long-chain 3-hydroxyacyl-CoA dehydrogenase: HADHA.
  (S)-3-Hydroxybutanoyl-CoA <=> Acetoacetyl-CoA. (S)-3-Hydroxybutanoyl-CoA + NAD+ <=> Acetoacetyl-CoA + NADH + H+ (R01975, EC 1.1.1.35). Catalysed by 3-hydroxyacyl-CoA dehydrogenase: HADH (137472384); enoyl-CoA hydratase / 3-hydroxyacyl-CoA dehydrogenase / 3,2-trans-enoyl-CoA isomerase: EHHADH.
  Acetoacetyl-CoA <=> Acetyl-CoA. 2 Acetyl-CoA <=> CoA + Acetoacetyl-CoA (R00238, EC 2.3.1.9). Catalysed by acetyl-CoA C-acetyltransferase: ACAT1 (137469045), ACAT2 (137470836).
  Pyruvate <=> Oxaloacetate. ATP + Pyruvate + HCO3- <=> ADP + Orthophosphate + Oxaloacetate (R00344, EC 6.4.1.1). Catalysed by pyruvate carboxylase: PC (137467088).
  Oxaloacetate <=> (S)-Malate. (S)-Malate + NAD+ <=> Oxaloacetate + NADH + H+ (R00342, EC 1.1.1.37). Catalysed by malate dehydrogenase: MDH1 (137471836); malate dehydrogenase: MDH2 (137485669).
  2-Oxoglutarate <=> Isocitrate. Isocitrate + NADP+ <=> 2-Oxoglutarate + CO2 + NADPH + H+ (R00267, EC 1.1.1.42). Catalysed by isocitrate dehydrogenase: IDH1 (137477237), IDH2 (137481626).
  Isocitrate <=> cis-Aconitate. Isocitrate <=> cis-Aconitate + H2O (R01900, EC 4.2.1.3). Catalysed by aconitate hydratase: ACO1 (137464566), ACO2 (137474642).
  cis-Aconitate <=> Citrate. Citrate <=> cis-Aconitate + H2O (R01325, EC 4.2.1.3). Catalysed by aconitate hydratase: ACO1, ACO2.
  Citrate <=> Acetyl-CoA. ATP + Citrate + CoA <=> ADP + Orthophosphate + Acetyl-CoA + Oxaloacetate (R00352, EC 2.3.3.8). Catalysed by ATP citrate (pro-S)-lyase: ACLY (137486799).
  Isocitrate <=> Oxalosuccinate. Isocitrate + NADP+ <=> Oxalosuccinate + NADPH + H+ (R01899, EC 1.1.1.42). Catalysed by isocitrate dehydrogenase: IDH1, IDH2.
  Oxalosuccinate <=> 2-Oxoglutarate. Oxalosuccinate <=> 2-Oxoglutarate + CO2 (R00268, EC 1.1.1.42). Catalysed by isocitrate dehydrogenase: IDH1, IDH2.
  2-Oxoglutarate <=> L-Glutamate. L-Glutamate + NADP+ + H2O <=> 2-Oxoglutarate + Ammonia + NADPH + H+ (R00248, EC 1.4.1.3). Catalysed by glutamate dehydrogenase (NAD(P)+): GLUD1 (137477886).
  3-Phospho-D-glycerate <=> 3-Phospho-D-glyceroyl phosphate. ATP + 3-Phospho-D-glycerate <=> ADP + 3-Phospho-D-glyceroyl phosphate (R01512, EC 2.7.2.3). Catalysed by phosphoglycerate kinase: PGK1 (137482692).
  D-Glyceraldehyde 3-phosphate <=> Glycerone phosphate (R01015, EC 5.3.1.1). Catalysed by triosephosphate isomerase (TIM): TPI1 (137469256).
  D-Ribose 5-phosphate <=> D-Ribulose 5-phosphate (R01056, EC 5.3.1.6). Catalysed by ribose 5-phosphate isomerase A: RPIA (137473199).
  Glutaryl-CoA <=> Crotonoyl-CoA. Glutaryl-CoA + Electron-transferring flavoprotein <=> Crotonoyl-CoA + Reduced electron-transferring flavoprotein + CO2 (R02488, EC 1.3.8.6). Catalysed by glutaryl-CoA dehydrogenase: GCDH (137467354).
  L-2-Aminoadipate <=> 2-Oxoadipate. L-2-Aminoadipate + 2-Oxoglutarate <=> 2-Oxoadipate + L-Glutamate (R01939, EC 2.6.1.39). Catalysed by kynurenine/2-aminoadipate aminotransferase: AADAT (137472223).
  L-Serine <=> Hydroxypyruvate. L-Serine + Glyoxylate <=> Hydroxypyruvate + Glycine (R00588, EC 2.6.1.45). Catalysed by alanine-glyoxylate transaminase / serine-glyoxylate transaminase / serine-pyruvate transaminase: AGXT (137480220).
  Hydroxypyruvate <=> D-Glycerate. D-Glycerate + NAD+ <=> Hydroxypyruvate + NADH + H+ (R01388, EC 1.1.1.81). Catalysed by glyoxylate/hydroxypyruvate reductase: GRHPR (137465435).
  D-Glycerate <=> 2-Phospho-D-glycerate. D-Glycerate + ATP <=> 2-Phospho-D-glycerate + ADP (R08572, EC 2.7.1.165). Catalysed by glycerate 2-kinase: GLYCTK (137480601).
  5-Carboxy-2-pentenoyl-CoA <=> (3S)-3-Hydroxyadipyl-CoA. 5-Carboxy-2-pentenoyl-CoA + H2O <=> (3S)-3-Hydroxyadipyl-CoA (R06942, EC 4.2.1.17). Catalysed by enoyl-CoA hydratase: ECHS1; enoyl-CoA hydratase / 3-hydroxyacyl-CoA dehydrogenase / 3,2-trans-enoyl-CoA isomerase: EHHADH; enoyl-CoA hydratase / long-chain 3-hydroxyacyl-CoA dehydrogenase: HADHA.
  (3S)-3-Hydroxyadipyl-CoA <=> 3-Oxoadipyl-CoA. (3S)-3-Hydroxyadipyl-CoA + NAD+ <=> 3-Oxoadipyl-CoA + NADH + H+ (R06941, EC 1.1.1.35). Catalysed by 3-hydroxyacyl-CoA dehydrogenase: HADH; enoyl-CoA hydratase / 3-hydroxyacyl-CoA dehydrogenase / 3,2-trans-enoyl-CoA isomerase: EHHADH.
  Oxaloacetate <=> L-Aspartate. L-Aspartate + 2-Oxoglutarate <=> Oxaloacetate + L-Glutamate (R00355, EC 2.6.1.1). Catalysed by aspartate aminotransferase, mitochondrial: GOT2 (137481276).
  Pyruvate <=> L-Alanine. L-Alanine + 2-Oxoglutarate <=> Pyruvate + L-Glutamate (R00258, EC 2.6.1.2). Catalysed by alanine transaminase: GPT2 (137481116).
  Acetate <=> Acetyl-CoA. ATP + Acetate + CoA <=> AMP + Diphosphate + Acetyl-CoA (R00235, EC 6.2.1.1). Catalysed by acetyl-CoA synthetase: ACSS1 (137471583), ACSS2 (137483983).
  (2R)-3-Sulfolactate <=> 3-Sulfopyruvate. (2R)-3-Sulfolactate + NAD+ <=> 3-Sulfopyruvate + NADH + H+ (R07136, EC 1.1.1.37). Catalysed by malate dehydrogenase: MDH1; malate dehydrogenase: MDH2.
  3-Oxopropanoate <=> Acetyl-CoA. 3-Oxopropanoate + CoA + NAD+ <=> Acetyl-CoA + CO2 + NADH + H+ (R00705, EC 1.2.1.18, 1.2.1.27). Catalysed by malonate-semialdehyde dehydrogenase (acetylating) / methylmalonate-semialdehyde dehydrogenase: ALDH6A1 (137475502).
  3-Oxopropanoate <=> Acetyl-CoA. 3-Oxopropanoate + CoA + NADP+ <=> Acetyl-CoA + CO2 + NADPH + H+ (R00706, EC 1.2.1.18). Catalysed by malonate-semialdehyde dehydrogenase (acetylating) / methylmalonate-semialdehyde dehydrogenase: ALDH6A1.
  Glycerone <=> Glycerone phosphate. ATP + Glycerone <=> ADP + Glycerone phosphate (R01011, EC 2.7.1.29). Catalysed by triose/dihydroxyacetone kinase / FAD-AMP lyase (cyclizing): TKFC (137476250).
  D-Fructose 6-phosphate <=> D-Fructose 1,6-bisphosphate. ATP + D-Fructose 6-phosphate <=> ADP + D-Fructose 1,6-bisphosphate (R00756, EC 2.7.1.11). Catalysed by 6-phosphofructokinase 1: PFKP (137462966), PFKL (137480161), PFKM (137486877).
  Acetaldehyde <=> Acetate. Acetaldehyde + NAD+ + H2O <=> Acetate + NADH + H+ (R00710, EC 1.2.1.3). Catalysed by aldehyde dehydrogenase family 9 member A1: ALDH9A1 (137479082); aldehyde dehydrogenase family 7 member A1: ALDH7A1 (137465150).
  Glycolate <=> Glyoxylate. Glycolate + NADP+ <=> Glyoxylate + NADPH + H+ (R00465, EC 1.1.1.79). Catalysed by glyoxylate/hydroxypyruvate reductase: GRHPR.
  Glycolate <=> Glyoxylate. Glycolate + Oxygen <=> Glyoxylate + Hydrogen peroxide (R00475, EC 1.1.3.15). Catalysed by (S)-2-hydroxy-acid oxidase: HAO2 (137469289), HAO1 (137471628).
  Succinate <=> Succinyl-CoA. ITP + Succinate + CoA <=> IDP + Orthophosphate + Succinyl-CoA (R00727, EC 6.2.1.4). Catalysed by succinyl-CoA synthetase alpha subunit: SUCLG1 (137473200); succinyl-CoA synthetase beta subunit: SUCLA2 (137469444), SUCLG2 (137480836).
  Fumarate + Acetoacetate <=> 4-Fumarylacetoacetate. Acetoacetate + Fumarate <=> 4-Fumarylacetoacetate + H2O (R01364, EC 3.7.1.2). Catalysed by fumarylacetoacetase: FAH (137481833).
  Pyruvate <=> Phosphoenolpyruvate. ATP + Pyruvate <=> ADP + Phosphoenolpyruvate (R00200, EC 2.7.1.40). Catalysed by pyruvate kinase: PKM (137482105).
  Pyruvate <=> Acetyl-CoA. Pyruvate + CoA + NAD+ <=> Acetyl-CoA + CO2 + NADH + H+ (R00209, EC 1.2.1.104). Catalysed by pyruvate dehydrogenase E1 component subunit beta: PDHB (137480795); dihydrolipoyl dehydrogenase: DLD (137473761); pyruvate dehydrogenase E2 component (dihydrolipoyllysine-residue acetyltransferase): DLAT (137462183).
  Succinate semialdehyde <=> Succinate. Succinate semialdehyde + NAD+ + H2O <=> Succinate + NADH + H+ (R00713, EC 1.2.1.24). Catalysed by succinate-semialdehyde dehydrogenase: ALDH5A1 (137480084).
  Oxaloacetate <=> Phosphoenolpyruvate. GTP + Oxaloacetate <=> GDP + Phosphoenolpyruvate + CO2 (R00431, EC 4.1.1.32). Catalysed by phosphoenolpyruvate carboxykinase (GTP): PCK1 (137484271).
  Oxaloacetate <=> Phosphoenolpyruvate. ITP + Oxaloacetate <=> IDP + Phosphoenolpyruvate + CO2 (R00726, EC 4.1.1.32). Catalysed by phosphoenolpyruvate carboxykinase (GTP): PCK1.
  L-Glutamate <=> 2-Oxoglutarate. L-Glutamate + NAD+ + H2O <=> 2-Oxoglutarate + Ammonia + NADH + H+ (R00243, EC 1.4.1.3). Catalysed by glutamate dehydrogenase (NAD(P)+): GLUD1.
  2-Oxoglutarate <=> Succinyl-CoA. 2-Oxoglutarate + CoA + NAD+ <=> Succinyl-CoA + CO2 + NADH + H+ (R08549, EC 1.2.1.105). Catalysed by 2-oxoglutarate dehydrogenase E1 component: OGDH (137463228), OGDHL (137477896); dihydrolipoyl dehydrogenase: DLD; 2-oxoglutarate dehydrogenase E2 component (dihydrolipoamide succinyltransferase): DLST (137475489).
  L-Glutamate <=> 4-Aminobutanoate. L-Glutamate <=> 4-Aminobutanoate + CO2 (R00261, EC 4.1.1.15). Catalysed by glutamate decarboxylase: GAD2 (137461989), GAD1 (137477123).
  L-Glutamate <=> L-Glutamyl-tRNA(Glu). tRNA(Glu) + L-Glutamate + ATP <=> L-Glutamyl-tRNA(Glu) + Diphosphate + AMP (R05578, EC 6.1.1.17). Catalysed by glutamyl-tRNA synthetase: EARS2 (137483904); bifunctional glutamyl/prolyl-tRNA synthetase: EPRS1 (137471353).
  5-Aminolevulinate <=> Porphobilinogen. 2 5-Aminolevulinate <=> Porphobilinogen + 2 H2O (R00036, EC 4.2.1.24). Catalysed by porphobilinogen synthase: ALAD (137486361).
  Porphobilinogen <=> Hydroxymethylbilane. 4 Porphobilinogen + H2O <=> Hydroxymethylbilane + 4 Ammonia (R00084, EC 2.5.1.61). Catalysed by hydroxymethylbilane synthase: HMBS (137462033).
  Hydroxymethylbilane <=> Uroporphyrinogen III. Hydroxymethylbilane <=> Uroporphyrinogen III + H2O (R03165, EC 4.2.1.75). Catalysed by uroporphyrinogen-III synthase: UROS (137478434).
  Isocitrate <=> 2-Oxoglutarate. Isocitrate + NAD+ <=> 2-Oxoglutarate + CO2 + NADH + H+ (R00709, EC 1.1.1.41). Catalysed by isocitrate dehydrogenase (NAD+): IDH3B (137473268), IDH3A (137482198).
  D-Ribose 5-phosphate <=> 5-Phospho-alpha-D-ribose 1-diphosphate. ATP + D-Ribose 5-phosphate <=> AMP + 5-Phospho-alpha-D-ribose 1-diphosphate (R01049, EC 2.7.6.1). Catalysed by ribose-phosphate pyrophosphokinase: PRPS2 (137468380), PRPS1 (137482716).
  L-Pipecolate <=> (S)-2,3,4,5-Tetrahydropyridine-2-carboxylate. L-Pipecolate + Oxygen <=> (S)-2,3,4,5-Tetrahydropyridine-2-carboxylate + Hydrogen peroxide (R02204, EC 1.5.3.7). Catalysed by sarcosine oxidase / L-pipecolate oxidase: PIPOX (137485791).
  L-2-Aminoadipate 6-semialdehyde <=> L-2-Aminoadipate. L-2-Aminoadipate 6-semialdehyde + NAD+ + H2O <=> L-2-Aminoadipate + NADH + H+ (R03102, EC 1.2.1.31). Catalysed by aldehyde dehydrogenase family 7 member A1: ALDH7A1.
  L-2-Aminoadipate 6-semialdehyde <=> L-2-Aminoadipate. L-2-Aminoadipate 6-semialdehyde + NADP+ + H2O <=> L-2-Aminoadipate + NADPH + H+ (R03103, EC 1.2.1.31). Catalysed by aldehyde dehydrogenase family 7 member A1: ALDH7A1.
  2-Phospho-D-glycerate <=> 3-Phospho-D-glycerate (R01518, EC 5.4.2.11). Catalysed by 2,3-bisphosphoglycerate-dependent phosphoglycerate mutase: PGAM1 (137478182); bisphosphoglycerate/phosphoglycerate mutase: BPGM (137474893).
  Homogentisate <=> 4-Maleylacetoacetate. Homogentisate + Oxygen <=> 4-Maleylacetoacetate (R02519, EC 1.13.11.5). Catalysed by homogentisate 1,2-dioxygenase: HGD (137469317).
  4-Maleylacetoacetate <=> 4-Fumarylacetoacetate (R03181, EC 5.2.1.2). Catalysed by maleylacetoacetate isomerase: GSTZ1 (137475447).
  3-Fumarylpyruvate <=> Fumarate + Pyruvate. 3-Fumarylpyruvate + H2O <=> Fumarate + Pyruvate (R01085, EC 3.7.1.5). Catalysed by acylpyruvate hydrolase: FAHD1 (137483867).
  Gentisate aldehyde <=> 2,5-Dihydroxybenzoate. 2,5-Dihydroxybenzoate + Hydrogen peroxide <=> Gentisate aldehyde + Oxygen + H2O (R02657, EC 1.2.3.1). Catalysed by aldehyde oxidase: AOX1 (137477303).
  S-(Hydroxymethyl)glutathione <=> S-Formylglutathione. S-(Hydroxymethyl)glutathione + NAD+ <=> S-Formylglutathione + NADH + H+ (R06983, EC 1.1.1.284). Catalysed by S-(hydroxymethyl)glutathione dehydrogenase / alcohol dehydrogenase: 137472450.
  S-Formylglutathione <=> Formate. S-Formylglutathione + H2O <=> Formate + Glutathione (R00527, EC 3.1.2.12). Catalysed by S-formylglutathione hydrolase: ESD (137469452).
  5-Methyltetrahydrofolate <=> 5,10-Methylenetetrahydrofolate. 5-Methyltetrahydrofolate + NADP+ <=> 5,10-Methylenetetrahydrofolate + NADPH + H+ (R01224, EC 1.5.1.53). Catalysed by methylenetetrahydrofolate reductase (NADPH): MTHFR (137461832).
  D-Gluconic acid <=> 6-Phospho-D-gluconate. ATP + D-Gluconic acid <=> ADP + 6-Phospho-D-gluconate (R01737, EC 2.7.1.12). Catalysed by gluconokinase: IDNK (137464947).
  Xanthine <=> Urate. Xanthine + NAD+ + H2O <=> Urate + NADH + H+ (R02103, EC 1.17.1.4). Catalysed by xanthine dehydrogenase/oxidase: XDH (137471541).
  Ammonia <=> L-Glutamine. ATP + L-Glutamate + Ammonia <=> ADP + Orthophosphate + L-Glutamine (R00253, EC 6.3.1.2). Catalysed by glutamine synthetase: GLUL (137479101), 137486321.
  3'-Phosphoadenylyl sulfate <=> Adenylyl sulfate. 3'-Phosphoadenylyl sulfate + H2O <=> Adenylyl sulfate + Orthophosphate (R00508, EC 3.1.3.7). Catalysed by 3'(2'), 5'-bisphosphate nucleotidase: BPNT1 (137471363); Golgi-resident PAP phosphatase: BPNT2 (137472855).
  Sulfite <=> Sulfate. Sulfite + Oxygen + H2O <=> Sulfate + Hydrogen peroxide (R00533, EC 1.8.3.1). Catalysed by sulfite oxidase: SUOX (137466792).
  Hydrogen sulfide <=> S-Sulfanylglutathione. Hydrogen sulfide + Glutathione + Quinone <=> S-Sulfanylglutathione + Hydroquinone (R11929, EC 1.8.5.8). Catalysed by eukaryotic sulfide quinone oxidoreductase: SQOR (137481901).
  Thiosulfate <=> Sulfite. Thiosulfate + Cyanide ion <=> Sulfite + Thiocyanate (R01931, EC 2.8.1.1). Catalysed by thiosulfate/3-mercaptopyruvate sulfurtransferase: TST (137474528).
  UDP-glucose <=> UDP-glucuronate. UDP-glucose + H2O + 2 NAD+ <=> UDP-glucuronate + 2 NADH + 2 H+ (R00286, EC 1.1.1.22). Catalysed by UDPglucose 6-dehydrogenase: UGDH (137473135).
  O-Phospho-L-serine <=> L-Serine. O-Phospho-L-serine + H2O <=> L-Serine + Orthophosphate (R00582, EC 3.1.3.3). Catalysed by phosphoserine phosphatase: PSPH (137485699).
  Ethanol <=> Acetaldehyde. Ethanol + NADP+ <=> Acetaldehyde + NADPH + H+ (R00746, EC 1.1.1.2). Catalysed by alcohol dehydrogenase (NADP+): AKR1A1 (137478647).
  Ethanol <=> Acetaldehyde. Ethanol + NAD+ <=> Acetaldehyde + NADH + H+ (R00754, EC 1.1.1.1). Catalysed by S-(hydroxymethyl)glutathione dehydrogenase / alcohol dehydrogenase: 137472450.
  alpha-D-Glucose <=> beta-D-Glucose (R01602, EC 5.1.3.3). Catalysed by aldose 1-epimerase: GALM (137471871).
  beta-D-Glucose <=> beta-D-Glucose 6-phosphate. ATP + beta-D-Glucose <=> ADP + beta-D-Glucose 6-phosphate (R01600, EC 2.7.1.2). Catalysed by glucokinase: GCK (137463358).
  alpha-D-Glucose <=> alpha-D-Glucose 6-phosphate. ATP + alpha-D-Glucose <=> ADP + alpha-D-Glucose 6-phosphate (R01786, EC 2.7.1.2). Catalysed by glucokinase: GCK.
  D-Glucose 1-phosphate <=> alpha-D-Glucose 6-phosphate (R00959, EC 5.4.2.2). Catalysed by phosphoglucomutase: PGM1 (137478849).
  Benzoyl phosphate <=> Benzoate. Benzoyl phosphate + H2O <=> Benzoate + Orthophosphate (R01421, EC 3.6.1.7). Catalysed by acylphosphatase: ACYP2 (137471719), ACYP1 (137475483).
  Pyridoxal <=> 4-Pyridoxate. Pyridoxal + Oxygen + H2O <=> 4-Pyridoxate + Hydrogen peroxide (R01709, EC 1.2.3.1). Catalysed by aldehyde oxidase: AOX1.
  (S)-Lactate <=> Pyruvate. (S)-Lactate + NAD+ <=> Pyruvate + NADH + H+ (R00703, EC 1.1.1.27). Catalysed by L-lactate dehydrogenase: LDHB (137474261), 137476040.
  6-Hydroxyhexanoic acid <=> Adipate semialdehyde. 6-Hydroxyhexanoic acid + NADP+ <=> Adipate semialdehyde + NADPH + H+ (R05231, EC 1.1.1.2). Catalysed by alcohol dehydrogenase (NADP+): AKR1A1.
  3-Hydroxy-3-(4-methylpent-3-en-1-yl)glutaryl-CoA <=> 7-Methyl-3-oxo-6-octenoyl-CoA. 3-Hydroxy-3-(4-methylpent-3-en-1-yl)glutaryl-CoA <=> 7-Methyl-3-oxo-6-octenoyl-CoA + Acetate (R08090, EC 4.1.3.4). Catalysed by hydroxymethylglutaryl-CoA lyase: HMGCL (137462469), HMGCLL1 (137470404).
  3-Hydroxy-5-methylhex-4-enoyl-CoA <=> 5-Methyl-3-oxo-4-hexenoyl-CoA. 3-Hydroxy-5-methylhex-4-enoyl-CoA + NAD+ <=> 5-Methyl-3-oxo-4-hexenoyl-CoA + NADH + H+ (R08094, EC 1.1.1.35). Catalysed by 3-hydroxyacyl-CoA dehydrogenase: HADH.
  trans-3-Chloro-2-propene-1-ol <=> trans-3-Chloroallyl aldehyde. trans-3-Chloro-2-propene-1-ol + NAD+ <=> trans-3-Chloroallyl aldehyde + NADH + H+ (R05233, EC 1.1.1.1). Catalysed by S-(hydroxymethyl)glutathione dehydrogenase / alcohol dehydrogenase: 137472450.
  cis-3-Chloro-2-propene-1-ol <=> cis-3-Chloroallyl aldehyde. cis-3-Chloro-2-propene-1-ol + NAD+ <=> cis-3-Chloroallyl aldehyde + NADH + H+ (R05234, EC 1.1.1.1). Catalysed by S-(hydroxymethyl)glutathione dehydrogenase / alcohol dehydrogenase: 137472450.
  1-Hydroxymethylnaphthalene <=> 1-Naphthaldehyde. 1-Hydroxymethylnaphthalene + NAD+ <=> 1-Naphthaldehyde + NADH + H+ (R06917, EC 1.1.1.1). Catalysed by S-(hydroxymethyl)glutathione dehydrogenase / alcohol dehydrogenase: 137472450.
  (2-Naphthyl)methanol <=> 2-Naphthaldehyde. (2-Naphthyl)methanol + NAD+ <=> 2-Naphthaldehyde + NADH + H+ (R06927, EC 1.1.1.1). Catalysed by S-(hydroxymethyl)glutathione dehydrogenase / alcohol dehydrogenase: 137472450.

[Other genes on the map]
  AMACR (137465474): alpha-methylacyl-CoA racemase [K01796; EC 5.1.99.4]

The pathway described above: Microbial metabolism in diverse environments - Anomalospiza imberbis (cuckoo-finch)
KEGG pathway aib01120
Class: Pathway map

[Modules complete in this genome]
  Pentose phosphate pathway, oxidative phase, glucose-6P => ribulose-5P (M00006)
  Pentose phosphate pathway, non-oxidative phase, fructose-6P => ribose-5P (M00007)
